One subsystem of SRR22360821_bin.11 (ParkinsonLab/Chicken_microbiome), a genome-scale metabolic model of an organism or community that the file does not name: 8 reactions and 2 genes.

1. 4-hydroxybenzaldehyde:NAD+ oxidoreductase, EC 1.2.1.28
   H2O + NAD + p-Hydroxybenzaldehyde <=> 2 H+ + NADH + 4-Hydroxybenzoate  (cytosol)
   Genes: k141_16193_5629_4322

2. Benzaldehyde:NAD+ oxidoreductase, EC 1.2.1.28
   H2O + NAD + Benzaldehyde <=> 2 H+ + NADH + Benzoate  (cytosol)
   Genes: k141_16193_5629_4322

3. Phenylethylalcohol:NAD+ oxidoreductase, EC 1.1.1.1
   NAD + 2-phenylethanol <=> H+ + NADH + alpha-Tolualdehyde  (cytosol)
   Genes: k141_22566_226_1368

4. 4-Hydroxyphenylethanol:NAD+ oxidoreductase, EC 1.1.1.1
   NAD + Tyrosol <=> H+ + NADH + 4-Hydroxyphenylacetaldehyde  (cytosol)
   Genes: k141_22566_226_1368

5. p-Methylbenzaldehyde:NADP+ oxidoreductase, EC 1.2.1.7
   H2O + NADP + p-Tolualdehyde <=> 2 H+ + NADPH + Toluate  (cytosol)
   Genes: k141_16193_5629_4322

6. rxn03934, EC 1.2.1.7
   H2O + NADP + o-Tolualdehyde <=> 2 H+ + NADPH + o-Toluate  (cytosol)
   Genes: k141_16193_5629_4322

7. rxn03935, EC 1.2.1.7
   H2O + NADP + m-Tolualdehyde <=> 2 H+ + NADPH + m-toluate  (cytosol)
   Genes: k141_16193_5629_4322

8. 3-hydroxybenzaldehyde:NAD+ oxidoreductase, EC 1.2.1.28
   H2O + NAD + 3-Hydroxybenzaldehyde <=> 2 H+ + NADH + 3-Hydroxybenzoate  (cytosol)
   Genes: k141_16193_5629_4322

Genes: k141_16193_5629_4322, k141_22566_226_1368

Subsystem: 3-chlorotoluene degradation II